AGORA2 Acinetobacter baumannii AB 2009 04 01 7: Reactions with no subsystem
Organism: Acinetobacter baumannii AB 2009 04 01 7
19 reactions and 7 genes.

- ADP [cytosol] + 4 H+ [periplasm] + phosphate [cytosol] -> ATP [cytosol] + H2O [cytosol] + 3 H+ [cytosol]. ATP synthase (four protons for one ATP), periplasmatic, no gene assigned.
- 2 H+ [cytosol] + 0.5 O2 [cytosol] + Ubiquinol-8 [cytosol] -> H2O [cytosol] + 2 H+ [periplasm] + Ubiquinone-8 [cytosol]. cytochrome oxidase bd (ubiquinol-8: 2 protons), periplasmatic, no gene assigned.
- Reduced FMN + Isethionic acid + O2 -> FMN + glycolaldehyde + H2O + H+ + Sulfite in the cytosol. FMNH2-dependent monooxygenase (EC 1.14.14.5), encoded by B759_RS0101375.
- Reduced FMN + methanesulfonate + O2 -> formaldehyde + FMN + H2O + H+ + Sulfite in the cytosol. FMNH2-dependent monooxygenase (methanesulfonate) (EC 1.14.14.34, 1.14.14.5, 1.14.14.), encoded by B759_RS0101375.
- ethanesulfonate + Reduced FMN + O2 -> Acetaldehyde + FMN + H2O + H+ + Sulfite in the cytosol. FMNH2-dependent monooxygenase (ethanesulfonate), encoded by B759_RS0101375.
- butanesulfonate + Reduced FMN + O2 -> Butanal + FMN + H2O + H+ + Sulfite in the cytosol. FMNH2-dependent monooxygenase (butanesulfonate) (EC 1.14.14.5), encoded by B759_RS0101375.
- Reduced FMN + hexanesulfonate + O2 -> FMN + H2O + H+ + hexanal + Sulfite in the cytosol. FMN-dependent monooxygenase (hexanesulfonate), encoded by B759_RS0101375.
- Reduced FMN + O2 + sulfoacetate -> FMN + glyoxylate + H2O + H+ + Sulfite in the cytosol. FMNH2-dependent monooxygenase (sulfoacetate), encoded by B759_RS0101375.
- Reduced ferredoxin + NADP+ <-> Oxidized ferredoxin + H+ + NADPH in the cytosol. ferredoxin oxidoreductase (EC 1.18.1.2), encoded by B759_RS0118500 or B759_RS0105090.
- Hydrogen [cytosol] + 2 H+ [cytosol] + Ubiquinone-8 [cytosol] -> 2 H+ [periplasm] + Ubiquinol-8 [cytosol]. hydrogenase (ubiquinone-8: 2 protons), periplasmatic, no gene assigned.
- H+ + NADH + Ubiquinone-8 -> NAD+ + Ubiquinol-8 in the cytosol. NADH dehydrogenase (ubiquinone-8 ) (EC 1.6.5.3), encoded by B759_RS0115785 or B759_RS0117555.
- 4.5 H+ [cytosol] + NADH [cytosol] + Ubiquinone-8 [cytosol] -> 3.5 H+ [periplasm] + NAD+ [cytosol] + Ubiquinol-8 [cytosol]. NADH dehydrogenase (ubiquinone-8 & 3.5 protons), periplasmatic, no gene assigned.
- 2-Demethylmenaquinone 8 + H+ + NADH -> 2-Demethylmenaquinol 8 + NAD+ in the cytosol. NADH dehydrogenase (demethylmenaquinone-8 & 0 protons) (EC 1.6.5.3), encoded by B759_RS0117555 or B759_RS0115785.
- 5 H+ + 3 NADH + Nitrite -> 2 H2O + 3 NAD+ + Ammonium in the cytosol. nitrite Reductase (NADH) (EC 1.7.1.15), encoded by 1221263.3.849_49.peg or 1221263.3.850_49.peg.
- 5 H+ + 3 NADPH + Nitrite -> 2 H2O + 3 NADP+ + Ammonium in the cytosol. Nitrite reductase (NADP) (EC 1.7.1.4), encoded by 1221263.3.849_49.peg or 1221263.3.850_49.peg.
- 4 H+ [cytosol] + Menaquinol 8 [cytosol] + 0.5 O2 [cytosol] -> H2O [cytosol] + 4 H+ [periplasm] + Menaquinone 8 [cytosol]. Cytochrome oxidase, proton pump (Menaquinol), periplasmatic, no gene assigned.
- H+ + Menaquinone 8 + NADH -> Menaquinol 8 + NAD+ in the cytosol. NADH dehydrogenase (menaquinone-8 & 0 protons) (EC 1.6.5.3), encoded by B759_RS0115785 or B759_RS0117555.
- 2 H+ [cytosol] + Menaquinol 8 [cytosol] + 0.5 O2 [cytosol] -> H2O [cytosol] + 2 H+ [periplasm] + Menaquinone 8 [cytosol]. cytochrome oxidase bd (menaquinol-8: 2 protons), periplasmatic, no gene assigned.
- 0.0030965 10-Formyltetrahydrofolate + 0.0030965 2-Demethylmenaquinone 8 + 0.0030965 5-Methyltetrahydrofolate + 0.0030965 acyl carrier protein + 0.025011 Peptidoglycan polymer (n subunits) + 0.0030965 Adenosylcobalamin + 0.42793 L-alanine + 0.0030965 S-Adenosyl-L-methionine + 0.2467 L-arginine + 0.20083 L-asparagine + 0.20083 L-aspartate + 40.1102 ATP + 0.0030965 calcium(2+) + 0.0030965 Chloride + 0.010648 cardiolipin (tetraoctadecanoyl, n-C18:0) + 0.010648 cardiolipin (14-methyl-hexadecanoyl, anteiso-C17) + 0.010648 cardiolipin (15-methyl-hexadecanoyl, iso-C17) + 0.0030965 CoA + 0.0030965 Co2+ + 0.025011 core oligosaccharide lipid A + 0.084104 CTP + 0.0030965 Cu2+ + 0.076147 L-cysteine + 0.019579 dATP + 0.012465 dCTP + 0.012465 dGTP + DNA replication + 0.02504 dTDP-L-rhamnose + 0.019579 dTTP + 0.0030965 FAD + 0.0030965 Fe2+ + 0.0030965 Fe3+ + 0.21909 L-glutamine + 0.21909 L-glutamate + 0.50987 Glycine + 0.0030965 Reduced glutathione + 0.13541 GTP + 35.5403 H2O + 0.079264 L-histidine + 0.2418 L-isoleucine + 0.0030965 potassium + 0.02504 KDO(2)-lipid IV(A) with laurate + 0.37539 L-leucine + 0.28544 L-lysine + 0.1278 L-methionine + 0.0030965 magnesium + 0.0030965 Mn2+ + 0.0030965 Menaquinone 8 + 0.0030965 NAD+ + 0.0030965 NADP+ + 0.010648 phosphatidylethanolamine (dioctadecanoyl, n-C18:0) + 0.010648 Phosphatidylethanolamine (14-methyl-hexadecanoyl, anteiso-C17) + 0.010648 Phosphatidylethanolamine (15-methyl-hexadecanoyl, iso-C17) + 0.010648 Phosphatidylglycerol (dioctadecanoyl, n-C18:0) + 0.010648 Phosphatidylglycerol (14-methyl-hexadecanoyl, anteiso-C17) + 0.010648 Phosphatidylglycerol (15-methyl-hexadecanoyl, iso-C17) + 0.15452 L-phenylalanine + 0.0030965 Protoheme + 0.18435 L-proline + Protein biosynthesis + 0.0030965 Putrescine + 0.0030965 Pyridoxal 5-phosphate + 0.0030965 Ubiquinone-8 + 0.0030965 Riboflavin + RNA transcription + 0.17946 L-serine + 0.0030965 Siroheme + 0.0030965 sulfate + 0.0030965 Spermidine + 0.0030965 5,6,7,8-Tetrahydrofolate + 0.0030965 Thiamine diphosphate + 0.21107 L-threonine + 0.047202 L-tryptophan + 0.12068 L-tyrosine + 0.025011 Undecaprenyl diphosphate + 0.090832 UTP + 0.35223 L-valine + 0.0030965 Zinc -> 0.025011 Peptidoglycan polymer (n-1 subunits) + 40 ADP + 0.0030965 apoprotein + Produced biomass + 0.0030965 Cobinamide + 0.0030965 5,6-Dimethylbenzimidazole + 40 H+ + 39.9969 phosphate + 0.48461 Diphosphate in the cytosol. bio1, no gene assigned.

Genes: B759_RS0101375, B759_RS0118500, B759_RS0105090, B759_RS0115785, B759_RS0117555, 1221263.3.849_49.peg, 1221263.3.850_49.peg